One subsystem of The Consensus Genome-Scale Metabolic Model of Yeast (SystemsBioinformatics/pub-data), a genome-scale metabolic model of Saccharomyces cerevisiae S288C: 572 reactions and 41 genes (part 1 of 5).

1. ethanolamine kinase, EC 2.7.1.32, 2.7.1.82
   ATP + ethanolamine => ADP + H+ + O-phosphoethanolamine  (cytoplasm)
   Genes: EKI1 or CKI1

2. phosphoethanolamine cytidyltransferase, EC 2.7.7.14
   CTP + H+ + O-phosphoethanolamine => CDP-ethanolamine + diphosphate  (cytoplasm)
   Genes: ECT1

3. glycerol-3-phosphate dehydrogenase (NAD), EC 1.1.1.8
   dihydroxyacetone phosphate + H+ + NADH => glycerol 3-phosphate + NAD  (cytoplasm)
   Genes: GPD1 or GPD2

4. glycerophosphodiester phosphodiesterase (glycerophosphocholine), EC 3.1.4.46
   H2O + sn-glycero-3-phosphocholine => choline + glycerol 3-phosphate + H+  (cytoplasm)
   Genes: GDE1

5. choline kinase, EC 2.7.1.32
   ATP + choline => ADP + choline phosphate + H+  (cytoplasm)
   Genes: CKI1

6. choline phosphate cytididyltransferase, EC 2.7.7.15
   choline phosphate + CTP + H+ => CDP-choline + diphosphate  (cytoplasm)
   Genes: PCT1

7. glycerol-3-phosphate acyltransferase (16:0), ER membrane, EC 2.3.1.15, 2.3.1.42
   2 H+ + palmitoyl-CoA + glycerol 3-phosphate => CoA + 1-acyl-sn-glycerol 3-phosphate (16:0)  (endoplasmic reticulum membrane)
   Genes: SCT1 or GPT2
   Note: NOTES: model.S(1281,1000) curated (PR #222)

8. 1-acyl-sn-glycerol-3-phosphate acyltransferase (1-16:0, 2-16:1), ER membrane, EC 2.3.1.23, 2.3.1.51
   palmitoleoyl-CoA(4-) + 1-acyl-sn-glycerol 3-phosphate (16:0) => CoA + phosphatidate (1-16:0, 2-16:1)  (endoplasmic reticulum membrane)
   Genes: ALE1

9. PA phosphatase (1-16:0, 2-16:1), ER membrane, EC 3.1.3.4
   H2O + phosphatidate (1-16:0, 2-16:1) => 2 H+ + phosphate + diglyceride (1-16:0, 2-16:1)  (endoplasmic reticulum membrane)
   Genes: PAH1
   Note: NOTES: model.S(1281,1036) curated (PR #222)

10. DAG kinase (1-16:0, 2-16:1), ER membrane, EC 2.7.1.174
   H+ + diglyceride (1-16:0, 2-16:1) + CTP => phosphatidate (1-16:0, 2-16:1) + CDP  (endoplasmic reticulum membrane)
   Genes: DGK1
   Note: NOTES: model.S(1281,1204) curated (PR #222)

11. CDP-diacylglycerol synthase (1-16:0, 2-16:1), ER membrane, EC 2.7.7.41
   H+ + phosphatidate (1-16:0, 2-16:1) + CTP <=> diphosphate + CDP-diacylglycerol (1-16:0, 2-16:1)  (endoplasmic reticulum membrane)
   Genes: CDS1

12. PS synthase (1-16:0, 2-16:1), ER membrane, EC 2.7.8.8
   CDP-diacylglycerol (1-16:0, 2-16:1) + L-serine => 2 H+ + CMP + phosphatidyl-L-serine (1-16:0, 2-16:1)  (endoplasmic reticulum membrane)
   Genes: CHO1
   Note: NOTES: model.S(1281,1138) curated (PR #222)

13. PI synthase (1-16:0, 2-16:1), ER membrane, EC 2.7.8.11
   CDP-diacylglycerol (1-16:0, 2-16:1) + myo-inositol => 2 H+ + CMP + 1-phosphatidyl-1D-myo-inositol (1-16:0, 2-16:1)  (endoplasmic reticulum membrane)
   Genes: PIS1
   Note: NOTES: model.S(1281,1146) curated (PR #222)

14. ethanolaminephosphotransferase (1-16:0, 2-16:1), ER membrane, EC 2.7.8.1, 2.7.8.2
   diglyceride (1-16:0, 2-16:1) + CDP-ethanolamine => H+ + CMP + phosphatidylethanolamine (1-16:0, 2-16:1)  (endoplasmic reticulum membrane)
   Genes: EPT1

15. PE methyltransferase (1-16:0, 2-16:1), ER membrane, EC 2.1.1.17, 2.1.1.71
   phosphatidylethanolamine (1-16:0, 2-16:1) + S-adenosyl-L-methionine => H+ + S-adenosyl-L-homocysteine + phosphatidyl-N-methylethanolamine (1-16:0, 2-16:1)  (endoplasmic reticulum membrane)
   Genes: CHO2 or OPI3

16. phosphatidyl-N-methylethanolamine methyltransferase (1-16:0, 2-16:1), ER membrane, EC 2.1.1.17, 2.1.1.71
   S-adenosyl-L-methionine + phosphatidyl-N-methylethanolamine (1-16:0, 2-16:1) => H+ + S-adenosyl-L-homocysteine + phosphatidyl-N,N-dimethylethanolamine (1-16:0, 2-16:1)  (endoplasmic reticulum membrane)
   Genes: OPI3

17. phosphatidyl-N,N-dimethylethanolamine methyltransferase (1-16:0, 2-16:1), ER membrane, EC 2.1.1.17, 2.1.1.71
   S-adenosyl-L-methionine + phosphatidyl-N,N-dimethylethanolamine (1-16:0, 2-16:1) => H+ + S-adenosyl-L-homocysteine + phosphatidylcholine (1-16:0, 2-16:1)  (endoplasmic reticulum membrane)
   Genes: OPI3

18. PC phospholipase B (1-16:0, 2-16:1), ER membrane, EC 3.1.1.5
   H2O + phosphatidylcholine (1-16:0, 2-16:1) => H+ + palmitoleate + 1-acylglycerophosphocholine (16:0)  (endoplasmic reticulum membrane)
   Genes: NTE1

19. LPC phospholipase B (16:0), ER membrane, EC 3.1.1.5
   H2O + 1-acylglycerophosphocholine (16:0) => H+ + palmitate + sn-glycero-3-phosphocholine  (endoplasmic reticulum membrane)
   Genes: NTE1

20. cholinephosphotransferase (1-16:0, 2-16:1), ER membrane, EC 2.7.8.1, 2.7.8.2
   diglyceride (1-16:0, 2-16:1) + CDP-choline => H+ + CMP + phosphatidylcholine (1-16:0, 2-16:1)  (endoplasmic reticulum membrane)
   Genes: EPT1 or CPT1

21. 1-acyl-sn-glycerol-3-phosphate acyltransferase (1-16:0, 2-18:1), ER membrane, EC 2.3.1.23, 2.3.1.51
   oleoyl-CoA + 1-acyl-sn-glycerol 3-phosphate (16:0) => CoA + phosphatidate (1-16:0, 2-18:1)  (endoplasmic reticulum membrane)
   Genes: SLC1 or ALE1

22. PA phosphatase (1-16:0, 2-18:1), ER membrane, EC 3.1.3.4
   H2O + phosphatidate (1-16:0, 2-18:1) => 2 H+ + phosphate + diglyceride (1-16:0, 2-18:1)  (endoplasmic reticulum membrane)
   Genes: PAH1
   Note: NOTES: model.S(1281,1037) curated (PR #222)

23. DAG kinase (1-16:0, 2-18:1), ER membrane, EC 2.7.1.174
   H+ + diglyceride (1-16:0, 2-18:1) + CTP => phosphatidate (1-16:0, 2-18:1) + CDP  (endoplasmic reticulum membrane)
   Genes: DGK1
   Note: NOTES: model.S(1281,1208) curated (PR #222)

24. CDP-diacylglycerol synthase (1-16:0, 2-18:1), ER membrane, EC 2.7.7.41
   H+ + phosphatidate (1-16:0, 2-18:1) + CTP <=> diphosphate + CDP-diacylglycerol (1-16:0, 2-18:1)  (endoplasmic reticulum membrane)
   Genes: CDS1

25. PS synthase (1-16:0, 2-18:1), ER membrane, EC 2.7.8.8
   CDP-diacylglycerol (1-16:0, 2-18:1) + L-serine => 2 H+ + CMP + phosphatidyl-L-serine (1-16:0, 2-18:1)  (endoplasmic reticulum membrane)
   Genes: CHO1
   Note: NOTES: model.S(1281,1142) curated (PR #222)

26. PI synthase (1-16:0, 2-18:1), ER membrane, EC 2.7.8.11
   CDP-diacylglycerol (1-16:0, 2-18:1) + myo-inositol => 2 H+ + CMP + 1-phosphatidyl-1D-myo-inositol (1-16:0, 2-18:1)  (endoplasmic reticulum membrane)
   Genes: PIS1
   Note: NOTES: model.S(1281,1150) curated (PR #222)

27. ethanolaminephosphotransferase (1-16:0, 2-18:1), ER membrane, EC 2.7.8.1, 2.7.8.2
   diglyceride (1-16:0, 2-18:1) + CDP-ethanolamine => H+ + CMP + phosphatidylethanolamine (1-16:0, 2-18:1)  (endoplasmic reticulum membrane)
   Genes: EPT1

28. PE methyltransferase (1-16:0, 2-18:1), ER membrane, EC 2.1.1.17, 2.1.1.71
   S-adenosyl-L-methionine + phosphatidylethanolamine (1-16:0, 2-18:1) => H+ + S-adenosyl-L-homocysteine + phosphatidyl-N-methylethanolamine (1-16:0, 2-18:1)  (endoplasmic reticulum membrane)
   Genes: CHO2 or OPI3

29. phosphatidyl-N-methylethanolamine methyltransferase (1-16:0, 2-18:1), ER membrane, EC 2.1.1.17, 2.1.1.71
   S-adenosyl-L-methionine + phosphatidyl-N-methylethanolamine (1-16:0, 2-18:1) => H+ + S-adenosyl-L-homocysteine + phosphatidyl-N,N-dimethylethanolamine (1-16:0, 2-18:1)  (endoplasmic reticulum membrane)
   Genes: OPI3

30. phosphatidyl-N,N-dimethylethanolamine methyltransferase (1-16:0, 2-18:1), ER membrane, EC 2.1.1.17, 2.1.1.71
   S-adenosyl-L-methionine + phosphatidyl-N,N-dimethylethanolamine (1-16:0, 2-18:1) => H+ + S-adenosyl-L-homocysteine + phosphatidylcholine (1-16:0, 2-18:1)  (endoplasmic reticulum membrane)
   Genes: OPI3

31. PC phospholipase B (1-16:0, 2-18:1), ER membrane, EC 3.1.1.5
   H2O + phosphatidylcholine (1-16:0, 2-18:1) => H+ + oleate + 1-acylglycerophosphocholine (16:0)  (endoplasmic reticulum membrane)
   Genes: NTE1

32. cholinephosphotransferase (1-16:0, 2-18:1), ER membrane, EC 2.7.8.1, 2.7.8.2
   diglyceride (1-16:0, 2-18:1) + CDP-choline => H+ + CMP + phosphatidylcholine (1-16:0, 2-18:1)  (endoplasmic reticulum membrane)
   Genes: EPT1 or CPT1

33. glycerol-3-phosphate acyltransferase (16:1), ER membrane, EC 2.3.1.15, 2.3.1.42
   2 H+ + palmitoleoyl-CoA(4-) + glycerol 3-phosphate => CoA + 1-acyl-sn-glycerol 3-phosphate (16:1)  (endoplasmic reticulum membrane)
   Genes: SCT1 or GPT2
   Note: NOTES: model.S(1281,1001) curated (PR #222)

34. 1-acyl-sn-glycerol-3-phosphate acyltransferase (1-16:1, 2-16:1), ER membrane, EC 2.3.1.23, 2.3.1.51
   palmitoleoyl-CoA(4-) + 1-acyl-sn-glycerol 3-phosphate (16:1) => CoA + phosphatidate (1-16:1, 2-16:1)  (endoplasmic reticulum membrane)
   Genes: ALE1

35. PA phosphatase (1-16:1, 2-16:1), ER membrane, EC 3.1.3.4
   H2O + phosphatidate (1-16:1, 2-16:1) => 2 H+ + phosphate + diglyceride (1-16:1, 2-16:1)  (endoplasmic reticulum membrane)
   Genes: PAH1
   Note: NOTES: model.S(1281,1038) curated (PR #222)

36. DAG kinase (1-16:1, 2-16:1), ER membrane, EC 2.7.1.174
   H+ + diglyceride (1-16:1, 2-16:1) + CTP => phosphatidate (1-16:1, 2-16:1) + CDP  (endoplasmic reticulum membrane)
   Genes: DGK1
   Note: NOTES: model.S(1281,1205) curated (PR #222)

37. CDP-diacylglycerol synthase (1-16:1, 2-16:1), ER membrane, EC 2.7.7.41
   H+ + phosphatidate (1-16:1, 2-16:1) + CTP <=> diphosphate + CDP-diacylglycerol (1-16:1, 2-16:1)  (endoplasmic reticulum membrane)
   Genes: CDS1

38. PS synthase (1-16:1, 2-16:1), ER membrane, EC 2.7.8.8
   CDP-diacylglycerol (1-16:1, 2-16:1) + L-serine => 2 H+ + CMP + phosphatidyl-L-serine (1-16:1, 2-16:1)  (endoplasmic reticulum membrane)
   Genes: CHO1
   Note: NOTES: model.S(1281,1139) curated (PR #222)

39. PI synthase (1-16:1, 2-16:1), ER membrane, EC 2.7.8.11
   CDP-diacylglycerol (1-16:1, 2-16:1) + myo-inositol => 2 H+ + CMP + 1-phosphatidyl-1D-myo-inositol (1-16:1, 2-16:1)  (endoplasmic reticulum membrane)
   Genes: PIS1
   Note: NOTES: model.S(1281,1147) curated (PR #222)

40. ethanolaminephosphotransferase (1-16:1, 2-16:1), ER membrane, EC 2.7.8.1, 2.7.8.2
   diglyceride (1-16:1, 2-16:1) + CDP-ethanolamine => H+ + CMP + phosphatidylethanolamine (1-16:1, 2-16:1)  (endoplasmic reticulum membrane)
   Genes: EPT1

41. PE methyltransferase (1-16:1, 2-16:1), ER membrane, EC 2.1.1.17, 2.1.1.71
   S-adenosyl-L-methionine + phosphatidylethanolamine (1-16:1, 2-16:1) => H+ + S-adenosyl-L-homocysteine + phosphatidyl-N-methylethanolamine (1-16:1, 2-16:1)  (endoplasmic reticulum membrane)
   Genes: CHO2 or OPI3

42. phosphatidyl-N-methylethanolamine methyltransferase (1-16:1, 2-16:1), ER membrane, EC 2.1.1.17, 2.1.1.71
   S-adenosyl-L-methionine + phosphatidyl-N-methylethanolamine (1-16:1, 2-16:1) => H+ + S-adenosyl-L-homocysteine + phosphatidyl-N,N-dimethylethanolamine (1-16:1, 2-16:1)  (endoplasmic reticulum membrane)
   Genes: OPI3

43. phosphatidyl-N,N-dimethylethanolamine methyltransferase (1-16:1, 2-16:1), ER membrane, EC 2.1.1.17, 2.1.1.71
   S-adenosyl-L-methionine + phosphatidyl-N,N-dimethylethanolamine (1-16:1, 2-16:1) => H+ + S-adenosyl-L-homocysteine + phosphatidylcholine (1-16:1, 2-16:1)  (endoplasmic reticulum membrane)
   Genes: OPI3

44. PC phospholipase B (1-16:1, 2-16:1), ER membrane, EC 3.1.1.5
   H2O + phosphatidylcholine (1-16:1, 2-16:1) => H+ + palmitoleate + 1-acylglycerophosphocholine (16:1)  (endoplasmic reticulum membrane)
   Genes: NTE1

45. LPC phospholipase B (16:1), ER membrane, EC 3.1.1.5
   H2O + 1-acylglycerophosphocholine (16:1) => H+ + palmitoleate + sn-glycero-3-phosphocholine  (endoplasmic reticulum membrane)
   Genes: NTE1

46. cholinephosphotransferase (1-16:1, 2-16:1), ER membrane, EC 2.7.8.1, 2.7.8.2
   diglyceride (1-16:1, 2-16:1) + CDP-choline => H+ + CMP + phosphatidylcholine (1-16:1, 2-16:1)  (endoplasmic reticulum membrane)
   Genes: EPT1 or CPT1

47. 1-acyl-sn-glycerol-3-phosphate acyltransferase (1-16:1, 2-18:1), ER membrane, EC 2.3.1.23, 2.3.1.51
   oleoyl-CoA + 1-acyl-sn-glycerol 3-phosphate (16:1) => CoA + phosphatidate (1-16:1, 2-18:1)  (endoplasmic reticulum membrane)
   Genes: SLC1 or ALE1

48. PA phosphatase (1-16:1, 2-18:1), ER membrane, EC 3.1.3.4
   H2O + phosphatidate (1-16:1, 2-18:1) => 2 H+ + phosphate + diglyceride (1-16:1, 2-18:1)  (endoplasmic reticulum membrane)
   Genes: PAH1
   Note: NOTES: model.S(1281,1039) curated (PR #222)

49. DAG kinase (1-16:1, 2-18:1), ER membrane, EC 2.7.1.174
   H+ + diglyceride (1-16:1, 2-18:1) + CTP => phosphatidate (1-16:1, 2-18:1) + CDP  (endoplasmic reticulum membrane)
   Genes: DGK1
   Note: NOTES: model.S(1281,1209) curated (PR #222)

50. CDP-diacylglycerol synthase (1-16:1, 2-18:1), ER membrane, EC 2.7.7.41
   H+ + phosphatidate (1-16:1, 2-18:1) + CTP <=> diphosphate + CDP-diacylglycerol (1-16:1, 2-18:1)  (endoplasmic reticulum membrane)
   Genes: CDS1

51. PS synthase (1-16:1, 2-18:1), ER membrane, EC 2.7.8.8
   CDP-diacylglycerol (1-16:1, 2-18:1) + L-serine => 2 H+ + CMP + phosphatidyl-L-serine (1-16:1, 2-18:1)  (endoplasmic reticulum membrane)
   Genes: CHO1
   Note: NOTES: model.S(1281,1143) curated (PR #222)

52. PI synthase (1-16:1, 2-18:1), ER membrane, EC 2.7.8.11
   CDP-diacylglycerol (1-16:1, 2-18:1) + myo-inositol => 2 H+ + CMP + 1-phosphatidyl-1D-myo-inositol (1-16:1, 2-18:1)  (endoplasmic reticulum membrane)
   Genes: PIS1
   Note: NOTES: model.S(1281,1151) curated (PR #222)

53. ethanolaminephosphotransferase (1-16:1, 2-18:1), ER membrane, EC 2.7.8.1, 2.7.8.2
   diglyceride (1-16:1, 2-18:1) + CDP-ethanolamine => H+ + CMP + phosphatidylethanolamine (1-16:1, 2-18:1)  (endoplasmic reticulum membrane)
   Genes: EPT1

54. PE methyltransferase (1-16:1, 2-18:1), ER membrane, EC 2.1.1.17, 2.1.1.71
   S-adenosyl-L-methionine + phosphatidylethanolamine (1-16:1, 2-18:1) => H+ + S-adenosyl-L-homocysteine + phosphatidyl-N-methylethanolamine (1-16:1, 2-18:1)  (endoplasmic reticulum membrane)
   Genes: CHO2 or OPI3

55. phosphatidyl-N-methylethanolamine methyltransferase (1-16:1, 2-18:1), ER membrane, EC 2.1.1.17, 2.1.1.71
   S-adenosyl-L-methionine + phosphatidyl-N-methylethanolamine (1-16:1, 2-18:1) => H+ + S-adenosyl-L-homocysteine + phosphatidyl-N,N-dimethylethanolamine (1-16:1, 2-18:1)  (endoplasmic reticulum membrane)
   Genes: OPI3

56. phosphatidyl-N,N-dimethylethanolamine methyltransferase (1-16:1, 2-18:1), ER membrane, EC 2.1.1.17, 2.1.1.71
   S-adenosyl-L-methionine + phosphatidyl-N,N-dimethylethanolamine (1-16:1, 2-18:1) => H+ + S-adenosyl-L-homocysteine + phosphatidylcholine (1-16:1, 2-18:1)  (endoplasmic reticulum membrane)
   Genes: OPI3

57. PC phospholipase B (1-16:1, 2-18:1), ER membrane, EC 3.1.1.5
   H2O + phosphatidylcholine (1-16:1, 2-18:1) => H+ + oleate + 1-acylglycerophosphocholine (16:1)  (endoplasmic reticulum membrane)
   Genes: NTE1

58. cholinephosphotransferase (1-16:1, 2-18:1), ER membrane, EC 2.7.8.1, 2.7.8.2
   diglyceride (1-16:1, 2-18:1) + CDP-choline => H+ + CMP + phosphatidylcholine (1-16:1, 2-18:1)  (endoplasmic reticulum membrane)
   Genes: EPT1 or CPT1

59. glycerol-3-phosphate acyltransferase (18:0), ER membrane, EC 2.3.1.15, 2.3.1.42
   2 H+ + stearoyl-CoA + glycerol 3-phosphate => CoA + 1-acyl-sn-glycerol 3-phosphate (18:0)  (endoplasmic reticulum membrane)
   Genes: GPT2
   Note: NOTES: model.S(1281,1002) curated (PR #222)

60. 1-acyl-sn-glycerol-3-phosphate acyltransferase (1-18:0, 2-16:1), ER membrane, EC 2.3.1.23, 2.3.1.51
   palmitoleoyl-CoA(4-) + 1-acyl-sn-glycerol 3-phosphate (18:0) => CoA + phosphatidate (1-18:0, 2-16:1)  (endoplasmic reticulum membrane)
   Genes: ALE1

61. PA phosphatase (1-18:0, 2-16:1), ER membrane, EC 3.1.3.4
   H2O + phosphatidate (1-18:0, 2-16:1) => 2 H+ + phosphate + diglyceride (1-18:0, 2-16:1)  (endoplasmic reticulum membrane)
   Genes: PAH1
   Note: NOTES: model.S(1281,1040) curated (PR #222)

62. DAG kinase (1-18:0, 2-16:1), ER membrane, EC 2.7.1.174
   H+ + diglyceride (1-18:0, 2-16:1) + CTP => phosphatidate (1-18:0, 2-16:1) + CDP  (endoplasmic reticulum membrane)
   Genes: DGK1
   Note: NOTES: model.S(1281,1206) curated (PR #222)

63. CDP-diacylglycerol synthase (1-18:0, 2-16:1), ER membrane, EC 2.7.7.41
   H+ + phosphatidate (1-18:0, 2-16:1) + CTP <=> diphosphate + CDP-diacylglycerol (1-18:0, 2-16:1)  (endoplasmic reticulum membrane)
   Genes: CDS1

64. PS synthase (1-18:0, 2-16:1), ER membrane, EC 2.7.8.8
   CDP-diacylglycerol (1-18:0, 2-16:1) + L-serine => 2 H+ + CMP + phosphatidyl-L-serine (1-18:0, 2-16:1)  (endoplasmic reticulum membrane)
   Genes: CHO1
   Note: NOTES: model.S(1281,1140) curated (PR #222)

65. PI synthase (1-18:0, 2-16:1), ER membrane, EC 2.7.8.11
   CDP-diacylglycerol (1-18:0, 2-16:1) + myo-inositol => 2 H+ + CMP + 1-phosphatidyl-1D-myo-inositol (1-18:0, 2-16:1)  (endoplasmic reticulum membrane)
   Genes: PIS1
   Note: NOTES: model.S(1281,1148) curated (PR #222)

66. ethanolaminephosphotransferase (1-18:0, 2-16:1), ER membrane, EC 2.7.8.1, 2.7.8.2
   diglyceride (1-18:0, 2-16:1) + CDP-ethanolamine => H+ + CMP + phosphatidylethanolamine (1-18:0, 2-16:1)  (endoplasmic reticulum membrane)
   Genes: EPT1

67. PE methyltransferase (1-18:0, 2-16:1), ER membrane, EC 2.1.1.17, 2.1.1.71
   S-adenosyl-L-methionine + phosphatidylethanolamine (1-18:0, 2-16:1) => H+ + S-adenosyl-L-homocysteine + phosphatidyl-N-methylethanolamine (1-18:0, 2-16:1)  (endoplasmic reticulum membrane)
   Genes: CHO2 or OPI3

68. phosphatidyl-N-methylethanolamine methyltransferase (1-18:0, 2-16:1), ER membrane, EC 2.1.1.17, 2.1.1.71
   S-adenosyl-L-methionine + phosphatidyl-N-methylethanolamine (1-18:0, 2-16:1) => H+ + S-adenosyl-L-homocysteine + phosphatidyl-N,N-dimethylethanolamine (1-18:0, 2-16:1)  (endoplasmic reticulum membrane)
   Genes: OPI3

69. phosphatidyl-N,N-dimethylethanolamine methyltransferase (1-18:0, 2-16:1), ER membrane, EC 2.1.1.17, 2.1.1.71
   S-adenosyl-L-methionine + phosphatidyl-N,N-dimethylethanolamine (1-18:0, 2-16:1) => H+ + S-adenosyl-L-homocysteine + phosphatidylcholine (1-18:0, 2-16:1)  (endoplasmic reticulum membrane)
   Genes: OPI3

70. PC phospholipase B (1-18:0, 2-16:1), ER membrane, EC 3.1.1.5
   H2O + phosphatidylcholine (1-18:0, 2-16:1) => H+ + palmitoleate + 1-acylglycerophosphocholine (18:0)  (endoplasmic reticulum membrane)
   Genes: NTE1

71. LPC phospholipase B (18:0), ER membrane, EC 3.1.1.5
   H2O + 1-acylglycerophosphocholine (18:0) => H+ + stearate + sn-glycero-3-phosphocholine  (endoplasmic reticulum membrane)
   Genes: NTE1

72. cholinephosphotransferase (1-18:0, 2-16:1), ER membrane, EC 2.7.8.1, 2.7.8.2
   diglyceride (1-18:0, 2-16:1) + CDP-choline => H+ + CMP + phosphatidylcholine (1-18:0, 2-16:1)  (endoplasmic reticulum membrane)
   Genes: EPT1 or CPT1

73. 1-acyl-sn-glycerol-3-phosphate acyltransferase (1-18:0, 2-18:1), ER membrane, EC 2.3.1.23, 2.3.1.51
   oleoyl-CoA + 1-acyl-sn-glycerol 3-phosphate (18:0) => CoA + phosphatidate (1-18:0, 2-18:1)  (endoplasmic reticulum membrane)
   Genes: SLC1 or ALE1

74. PA phosphatase (1-18:0, 2-18:1), ER membrane, EC 3.1.3.4
   H2O + phosphatidate (1-18:0, 2-18:1) => 2 H+ + phosphate + diglyceride (1-18:0, 2-18:1)  (endoplasmic reticulum membrane)
   Genes: PAH1
   Note: NOTES: model.S(1281,1041) curated (PR #222)

75. DAG kinase (1-18:0, 2-18:1), ER membrane, EC 2.7.1.174
   H+ + diglyceride (1-18:0, 2-18:1) + CTP => phosphatidate (1-18:0, 2-18:1) + CDP  (endoplasmic reticulum membrane)
   Genes: DGK1
   Note: NOTES: model.S(1281,1210) curated (PR #222)

76. CDP-diacylglycerol synthase (1-18:0, 2-18:1), ER membrane, EC 2.7.7.41
   H+ + phosphatidate (1-18:0, 2-18:1) + CTP <=> diphosphate + CDP-diacylglycerol (1-18:0, 2-18:1)  (endoplasmic reticulum membrane)
   Genes: CDS1

77. PS synthase (1-18:0, 2-18:1), ER membrane, EC 2.7.8.8
   CDP-diacylglycerol (1-18:0, 2-18:1) + L-serine => 2 H+ + CMP + phosphatidyl-L-serine (1-18:0, 2-18:1)  (endoplasmic reticulum membrane)
   Genes: CHO1
   Note: NOTES: model.S(1281,1144) curated (PR #222)

78. PI synthase (1-18:0, 2-18:1), ER membrane, EC 2.7.8.11
   CDP-diacylglycerol (1-18:0, 2-18:1) + myo-inositol => 2 H+ + CMP + 1-phosphatidyl-1D-myo-inositol (1-18:0, 2-18:1)  (endoplasmic reticulum membrane)
   Genes: PIS1
   Note: NOTES: model.S(1281,1152) curated (PR #222)

79. ethanolaminephosphotransferase (1-18:0, 2-18:1), ER membrane, EC 2.7.8.1, 2.7.8.2
   diglyceride (1-18:0, 2-18:1) + CDP-ethanolamine => H+ + CMP + phosphatidylethanolamine (1-18:0, 2-18:1)  (endoplasmic reticulum membrane)
   Genes: EPT1

80. PE methyltransferase (1-18:0, 2-18:1), ER membrane, EC 2.1.1.17, 2.1.1.71
   S-adenosyl-L-methionine + phosphatidylethanolamine (1-18:0, 2-18:1) => H+ + S-adenosyl-L-homocysteine + phosphatidyl-N-methylethanolamine (1-18:0, 2-18:1)  (endoplasmic reticulum membrane)
   Genes: CHO2 or OPI3

81. phosphatidyl-N-methylethanolamine methyltransferase (1-18:0, 2-18:1), ER membrane, EC 2.1.1.17, 2.1.1.71
   S-adenosyl-L-methionine + phosphatidyl-N-methylethanolamine (1-18:0, 2-18:1) => H+ + S-adenosyl-L-homocysteine + phosphatidyl-N,N-dimethylethanolamine (1-18:0, 2-18:1)  (endoplasmic reticulum membrane)
   Genes: OPI3

82. phosphatidyl-N,N-dimethylethanolamine methyltransferase (1-18:0, 2-18:1), ER membrane, EC 2.1.1.17, 2.1.1.71
   S-adenosyl-L-methionine + phosphatidyl-N,N-dimethylethanolamine (1-18:0, 2-18:1) => H+ + S-adenosyl-L-homocysteine + phosphatidylcholine (1-18:0, 2-18:1)  (endoplasmic reticulum membrane)
   Genes: OPI3

83. PC phospholipase B (1-18:0, 2-18:1), ER membrane, EC 3.1.1.5
   H2O + phosphatidylcholine (1-18:0, 2-18:1) => H+ + oleate + 1-acylglycerophosphocholine (18:0)  (endoplasmic reticulum membrane)
   Genes: NTE1

84. cholinephosphotransferase (1-18:0, 2-18:1), ER membrane, EC 2.7.8.1, 2.7.8.2
   diglyceride (1-18:0, 2-18:1) + CDP-choline => H+ + CMP + phosphatidylcholine (1-18:0, 2-18:1)  (endoplasmic reticulum membrane)
   Genes: EPT1 or CPT1

85. glycerol-3-phosphate acyltransferase (18:1), ER membrane, EC 2.3.1.15, 2.3.1.42
   2 H+ + oleoyl-CoA + glycerol 3-phosphate => CoA + 1-acyl-sn-glycerol 3-phosphate (18:1)  (endoplasmic reticulum membrane)
   Genes: GPT2
   Note: NOTES: model.S(1281,1003) curated (PR #222)

86. 1-acyl-sn-glycerol-3-phosphate acyltransferase (1-18:1, 2-16:1), ER membrane, EC 2.3.1.23, 2.3.1.51
   palmitoleoyl-CoA(4-) + 1-acyl-sn-glycerol 3-phosphate (18:1) => CoA + phosphatidate (1-18:1, 2-16:1)  (endoplasmic reticulum membrane)
   Genes: ALE1

87. PA phosphatase (1-18:1, 2-16:1), ER membrane, EC 3.1.3.4
   H2O + phosphatidate (1-18:1, 2-16:1) => 2 H+ + phosphate + diglyceride (1-18:1, 2-16:1)  (endoplasmic reticulum membrane)
   Genes: PAH1
   Note: NOTES: model.S(1281,1042) curated (PR #222)

88. DAG kinase (1-18:1, 2-16:1), ER membrane, EC 2.7.1.174
   H+ + diglyceride (1-18:1, 2-16:1) + CTP => phosphatidate (1-18:1, 2-16:1) + CDP  (endoplasmic reticulum membrane)
   Genes: DGK1
   Note: NOTES: model.S(1281,1207) curated (PR #222)

89. CDP-diacylglycerol synthase (1-18:1, 2-16:1), ER membrane, EC 2.7.7.41
   H+ + phosphatidate (1-18:1, 2-16:1) + CTP <=> diphosphate + CDP-diacylglycerol (1-18:1, 2-16:1)  (endoplasmic reticulum membrane)
   Genes: CDS1

90. PS synthase (1-18:1, 2-16:1), ER membrane, EC 2.7.8.8
   CDP-diacylglycerol (1-18:1, 2-16:1) + L-serine => 2 H+ + CMP + phosphatidyl-L-serine (1-18:1, 2-16:1)  (endoplasmic reticulum membrane)
   Genes: CHO1
   Note: NOTES: model.S(1281,1141) curated (PR #222)

91. PI synthase (1-18:1, 2-16:1), ER membrane, EC 2.7.8.11
   CDP-diacylglycerol (1-18:1, 2-16:1) + myo-inositol => 2 H+ + CMP + 1-phosphatidyl-1D-myo-inositol (1-18:1, 2-16:1)  (endoplasmic reticulum membrane)
   Genes: PIS1
   Note: NOTES: model.S(1281,1149) curated (PR #222)

92. ethanolaminephosphotransferase (1-18:1, 2-16:1), ER membrane, EC 2.7.8.1, 2.7.8.2
   diglyceride (1-18:1, 2-16:1) + CDP-ethanolamine => H+ + CMP + phosphatidylethanolamine (1-18:1, 2-16:1)  (endoplasmic reticulum membrane)
   Genes: EPT1

93. PE methyltransferase (1-18:1, 2-16:1), ER membrane, EC 2.1.1.17, 2.1.1.71
   S-adenosyl-L-methionine + phosphatidylethanolamine (1-18:1, 2-16:1) => H+ + S-adenosyl-L-homocysteine + phosphatidyl-N-methylethanolamine (1-18:1, 2-16:1)  (endoplasmic reticulum membrane)
   Genes: CHO2 or OPI3

94. phosphatidyl-N-methylethanolamine methyltransferase (1-18:1, 2-16:1), ER membrane, EC 2.1.1.17, 2.1.1.71
   S-adenosyl-L-methionine + phosphatidyl-N-methylethanolamine (1-18:1, 2-16:1) => H+ + S-adenosyl-L-homocysteine + phosphatidyl-N,N-dimethylethanolamine (1-18:1, 2-16:1)  (endoplasmic reticulum membrane)
   Genes: OPI3

95. phosphatidyl-N,N-dimethylethanolamine methyltransferase (1-18:1, 2-16:1), ER membrane, EC 2.1.1.17, 2.1.1.71
   S-adenosyl-L-methionine + phosphatidyl-N,N-dimethylethanolamine (1-18:1, 2-16:1) => H+ + S-adenosyl-L-homocysteine + phosphatidylcholine (1-18:1, 2-16:1)  (endoplasmic reticulum membrane)
   Genes: OPI3

96. PC phospholipase B (1-18:1, 2-16:1), ER membrane, EC 3.1.1.5
   H2O + phosphatidylcholine (1-18:1, 2-16:1) => H+ + palmitoleate + 1-acylglycerophosphocholine (18:1)  (endoplasmic reticulum membrane)
   Genes: NTE1

97. LPC phospholipase B (18:1), ER membrane, EC 3.1.1.5
   H2O + 1-acylglycerophosphocholine (18:1) => H+ + oleate + sn-glycero-3-phosphocholine  (endoplasmic reticulum membrane)
   Genes: NTE1

98. cholinephosphotransferase (1-18:1, 2-16:1), ER membrane, EC 2.7.8.1, 2.7.8.2
   diglyceride (1-18:1, 2-16:1) + CDP-choline => H+ + CMP + phosphatidylcholine (1-18:1, 2-16:1)  (endoplasmic reticulum membrane)
   Genes: EPT1 or CPT1

99. 1-acyl-sn-glycerol-3-phosphate acyltransferase (1-18:1, 2-18:1), ER membrane, EC 2.3.1.23, 2.3.1.51
   oleoyl-CoA + 1-acyl-sn-glycerol 3-phosphate (18:1) => CoA + phosphatidate (1-18:1, 2-18:1)  (endoplasmic reticulum membrane)
   Genes: SLC1 or ALE1

100. PA phosphatase (1-18:1, 2-18:1), ER membrane, EC 3.1.3.4
   H2O + phosphatidate (1-18:1, 2-18:1) => 2 H+ + phosphate + diglyceride (1-18:1, 2-18:1)  (endoplasmic reticulum membrane)
   Genes: PAH1
   Note: NOTES: model.S(1281,1043) curated (PR #222)

101. DAG kinase (1-18:1, 2-18:1), ER membrane, EC 2.7.1.174
   H+ + diglyceride (1-18:1, 2-18:1) + CTP => phosphatidate (1-18:1, 2-18:1) + CDP  (endoplasmic reticulum membrane)
   Genes: DGK1
   Note: NOTES: model.S(1281,1211) curated (PR #222)

102. CDP-diacylglycerol synthase (1-18:1, 2-18:1), ER membrane, EC 2.7.7.41
   H+ + phosphatidate (1-18:1, 2-18:1) + CTP <=> diphosphate + CDP-diacylglycerol (1-18:1, 2-18:1)  (endoplasmic reticulum membrane)
   Genes: CDS1

103. PS synthase (1-18:1, 2-18:1), ER membrane, EC 2.7.8.8
   CDP-diacylglycerol (1-18:1, 2-18:1) + L-serine => 2 H+ + CMP + phosphatidyl-L-serine (1-18:1, 2-18:1)  (endoplasmic reticulum membrane)
   Genes: CHO1
   Note: NOTES: model.S(1281,1145) curated (PR #222)

104. PI synthase (1-18:1, 2-18:1), ER membrane, EC 2.7.8.11
   CDP-diacylglycerol (1-18:1, 2-18:1) + myo-inositol => 2 H+ + CMP + 1-phosphatidyl-1D-myo-inositol (1-18:1, 2-18:1)  (endoplasmic reticulum membrane)
   Genes: PIS1
   Note: NOTES: model.S(1281,1153) curated (PR #222)

105. ethanolaminephosphotransferase (1-18:1, 2-18:1), ER membrane, EC 2.7.8.1, 2.7.8.2
   diglyceride (1-18:1, 2-18:1) + CDP-ethanolamine => H+ + CMP + phosphatidylethanolamine (1-18:1, 2-18:1)  (endoplasmic reticulum membrane)
   Genes: EPT1

106. PE methyltransferase (1-18:1, 2-18:1), ER membrane, EC 2.1.1.17, 2.1.1.71
   S-adenosyl-L-methionine + phosphatidylethanolamine (1-18:1, 2-18:1) => H+ + S-adenosyl-L-homocysteine + phosphatidyl-N-methylethanolamine (1-18:1, 2-18:1)  (endoplasmic reticulum membrane)
   Genes: CHO2 or OPI3

107. phosphatidyl-N-methylethanolamine methyltransferase (1-18:1, 2-18:1), ER membrane, EC 2.1.1.17, 2.1.1.71
   S-adenosyl-L-methionine + phosphatidyl-N-methylethanolamine (1-18:1, 2-18:1) => H+ + S-adenosyl-L-homocysteine + phosphatidyl-N,N-dimethylethanolamine (1-18:1, 2-18:1)  (endoplasmic reticulum membrane)
   Genes: OPI3

108. phosphatidyl-N,N-dimethylethanolamine methyltransferase (1-18:1, 2-18:1), ER membrane, EC 2.1.1.17, 2.1.1.71
   S-adenosyl-L-methionine + phosphatidyl-N,N-dimethylethanolamine (1-18:1, 2-18:1) => H+ + S-adenosyl-L-homocysteine + phosphatidylcholine (1-18:1, 2-18:1)  (endoplasmic reticulum membrane)
   Genes: OPI3

109. PC phospholipase B (1-18:1, 2-18:1), ER membrane, EC 3.1.1.5
   H2O + phosphatidylcholine (1-18:1, 2-18:1) => H+ + oleate + 1-acylglycerophosphocholine (18:1)  (endoplasmic reticulum membrane)
   Genes: NTE1

110. cholinephosphotransferase (1-18:1, 2-18:1), ER membrane, EC 2.7.8.1, 2.7.8.2
   diglyceride (1-18:1, 2-18:1) + CDP-choline => H+ + CMP + phosphatidylcholine (1-18:1, 2-18:1)  (endoplasmic reticulum membrane)
   Genes: EPT1 or CPT1

111. dihydroxyacetone phosphate acyltransferase (16:0), ER membrane, EC 2.3.1.15, 2.3.1.42
   2 H+ + palmitoyl-CoA + dihydroxyacetone phosphate => CoA + acylglycerone phosphate (16:0)  (endoplasmic reticulum membrane)
   Genes: SCT1 or GPT2
   Note: NOTES: model.S(1281,1004) curated (PR #222)

112. acyl dhap reductase (16:0), ER membrane, EC 1.1.1.101
   H+ + NADPH + acylglycerone phosphate (16:0) => NADP(+) + 1-acyl-sn-glycerol 3-phosphate (16:0)  (endoplasmic reticulum membrane)
   Genes: AYR1

113. dihydroxyacetone phosphate acyltransferase (16:1), ER membrane, EC 2.3.1.15, 2.3.1.42
   2 H+ + palmitoleoyl-CoA(4-) + dihydroxyacetone phosphate => CoA + acylglycerone phosphate (16:1)  (endoplasmic reticulum membrane)
   Genes: SCT1 or GPT2
   Note: NOTES: model.S(1281,1005) curated (PR #222)

114. acyl dhap reductase (16:1), ER membrane, EC 1.1.1.101
   H+ + NADPH + acylglycerone phosphate (16:1) => NADP(+) + 1-acyl-sn-glycerol 3-phosphate (16:1)  (endoplasmic reticulum membrane)
   Genes: AYR1

115. dihydroxyacetone phosphate acyltransferase (18:0), ER membrane, EC 2.3.1.15, 2.3.1.42
   2 H+ + stearoyl-CoA + dihydroxyacetone phosphate => CoA + acylglycerone phosphate (18:0)  (endoplasmic reticulum membrane)
   Genes: GPT2
   Note: NOTES: model.S(1281,1006) curated (PR #222)

116. acyl dhap reductase (18:0), ER membrane, EC 1.1.1.101
   H+ + NADPH + acylglycerone phosphate (18:0) => NADP(+) + 1-acyl-sn-glycerol 3-phosphate (18:0)  (endoplasmic reticulum membrane)
   Genes: AYR1

117. dihydroxyacetone phosphate acyltransferase (18:1), ER membrane, EC 2.3.1.15, 2.3.1.42
   2 H+ + oleoyl-CoA + dihydroxyacetone phosphate => CoA + acylglycerone phosphate (18:1)  (endoplasmic reticulum membrane)
   Genes: GPT2
   Note: NOTES: model.S(1281,1007) curated (PR #222)

118. acyl dhap reductase (18:1), ER membrane, EC 1.1.1.101
   H+ + NADPH + acylglycerone phosphate (18:1) => NADP(+) + 1-acyl-sn-glycerol 3-phosphate (18:1)  (endoplasmic reticulum membrane)
   Genes: AYR1

119. glycerol-3-phosphate acyltransferase (16:0), lipid particle, EC 2.3.1.15, 2.3.1.42
   glycerol 3-phosphate [lipid particle] + 2 H+ [endoplasmic reticulum membrane] + palmitoyl-CoA [lipid particle] => CoA [lipid particle] + 1-acyl-sn-glycerol 3-phosphate (16:0) [lipid particle]
   Genes: GPT2
   Note: NOTES: model.S(1281,1008) curated (PR #222)

120. 1-acyl-sn-glycerol-3-phosphate acyltransferase (1-16:0, 2-18:1), lipid particle, EC 2.3.1.51, 3.1.1.3
   oleoyl-CoA + 1-acyl-sn-glycerol 3-phosphate (16:0) => CoA + phosphatidate (1-16:0, 2-18:1)  (lipid particle)
   Genes: SLC1 or TGL4 or TGL5

121. glycerol-3-phosphate acyltransferase (16:1), lipid particle, EC 2.3.1.15, 2.3.1.42
   glycerol 3-phosphate [lipid particle] + 2 H+ [endoplasmic reticulum membrane] + palmitoleoyl-CoA(4-) [lipid particle] => CoA [lipid particle] + 1-acyl-sn-glycerol 3-phosphate (16:1) [lipid particle]
   Genes: GPT2
   Note: NOTES: model.S(1281,1009) curated (PR #222)

122. 1-acyl-sn-glycerol-3-phosphate acyltransferase (1-16:1, 2-18:1), lipid particle, EC 2.3.1.51, 3.1.1.3
   oleoyl-CoA + 1-acyl-sn-glycerol 3-phosphate (16:1) => CoA + phosphatidate (1-16:1, 2-18:1)  (lipid particle)
   Genes: SLC1 or TGL4 or TGL5

123. glycerol-3-phosphate acyltransferase (18:0), lipid particle, EC 2.3.1.15, 2.3.1.42
   glycerol 3-phosphate [lipid particle] + 2 H+ [endoplasmic reticulum membrane] + stearoyl-CoA [lipid particle] => CoA [lipid particle] + 1-acyl-sn-glycerol 3-phosphate (18:0) [lipid particle]
   Genes: GPT2
   Note: NOTES: model.S(1281,1010) curated (PR #222)

124. 1-acyl-sn-glycerol-3-phosphate acyltransferase (1-18:0, 2-18:1), lipid particle, EC 2.3.1.51, 3.1.1.3
   oleoyl-CoA + 1-acyl-sn-glycerol 3-phosphate (18:0) => CoA + phosphatidate (1-18:0, 2-18:1)  (lipid particle)
   Genes: SLC1 or TGL4 or TGL5

Subsystem: Glycerophospholipid metabolism